Cardiolipin Biosynthesis CL(10:0/a-13:0/23:0/25:0) (SMP0179330, PW181022)

Organism: Homo sapiens
Category: Metabolite Pathway / Metabolic

Description
Cardiolipin (CL) is an important component of the inner mitochondrial membrane where it constitutes about 20% of the total lipid composition. It is essential for the optimal function of numerous enzymes that are involved in mitochondrial energy metabolism (Wikipedia). Cardiolipin biosynthesis occurs mainly in the mitochondria, but there also exists an alternative synthesis route for CDP-diacylglycerol that takes place in the endoplasmic reticulum. This second route may supplement this pathway. All membrane-localized enzymes are coloured dark green in the image. First, dihydroxyacetone phosphate (or glycerone phosphate) from glycolysis is used by the cytosolic enzyme glycerol-3-phosphate dehydrogenase [NAD(+)] to synthesize sn-glycerol 3-phosphate. Second, the mitochondrial outer membrane enzyme glycerol-3-phosphate acyltransferase esterifies an acyl-group to the sn-1 position of sn-glycerol 3-phosphate to form 1-acyl-sn-glycerol 3-phosphate (lysophosphatidic acid or LPA). Third, the enzyme 1-acyl-sn-glycerol-3-phosphate acyltransferase converts LPA into phosphatidic acid (PA or 1,2-diacyl-sn-glycerol 3-phosphate) by esterifying an acyl-group to the sn-2 position of the glycerol backbone. PA is then transferred to the inner mitochondrial membrane to continue cardiolipin synthesis. Fourth, magnesium-dependent phosphatidate cytidylyltransferase catalyzes the conversion of PA into CDP-diacylglycerol. Fifth, CDP-diacylglycerol--glycerol-3-phosphate 3-phosphatidyltransferase synthesizes phosphatidylglycerophosphate (PGP). Sixth, phosphatidylglycerophosphatase and protein-tyrosine phosphatase dephosphorylates PGP to form phosphatidylglycerol (PG). Last, cardiolipin synthase catalyzes the synthesis of cardiolipin by transferring a phosphatidyl group from a second CDP-diacylglycerol to PG. It requires a divalent metal cation cofactor.

References
PMID 16678169, PMID 21173190, PMID 22409430, PMID 18238778, PMID 16460752, PMID 24549054, PMID 7772607, PMID 14702039, PMID 17974005